The Consensus Genome-Scale Metabolic Model of Yeast (hongzhonglu/digital_cell_course): Butanoate metabolism
Organism: Saccharomyces cerevisiae S288C
4 reactions and 5 genes.

1. (R,R)-butanediol dehydrogenase, EC 1.1.1.4
   (R,R)-2,3-butanediol + NAD <-> (R)-acetoin + H+ + NADH  (cytoplasm)
   Genes: BDH1 [YAL060W]

2. acetaldehyde condensation, EC 4.1.1.-, 4.1.1.1, 4.1.1.43, 4.1.1.74
   2 acetaldehyde -> (R)-acetoin  (cytoplasm)
   Genes: PDC6 [YGR087C] or PDC1 [YLR044C] or PDC5 [YLR134W]
   Evidence: PMID 12902239

3. Acetoacetate:CoA ligase (AMP-forming), EC 6.2.1.16
   ATP + CoA + acetoacetate -> acetoacetyl-CoA + AMP + diphosphate  (cytoplasm)
   Note: added after the Biolog update (PR #149); rhea:16117;acetoacetate_C Source

4. meso-2,3-butanediol dehydrogenase, EC 1.1.1.-
   NAD + meso-2,3-butanediol <-> H+ + NADH + acetoin  (cytoplasm)
   Genes: BDH2 [YAL061W] or BDH1 [YAL060W]
   Note: New rxns from databases curation (PR #304)